iEcE24377_1341 (pascalaldo/bigg_models_data): Exchange and demand reactions
Organism: an organism or community that the file does not name
343 reactions.

Boundary reactions, cytosol, leaves the system: p-Cresol; 5'-deoxyribose; Aminoacetaldehyde; S-Adenosyl-4-methylthio-2-oxobutanoate; (2R,4S)-2-methyl-2,3,3,4-tetrahydroxytetrahydrofuran; Oxamate.

Boundary reactions, extracellular space, leaves the system: (R)-Propane-1,2-diol; (S)-Propane-1,2-diol; 1,4-alpha-D-glucan; 1,5-Diaminopentane; 2',3'-Cyclic AMP; 2',3'-Cyclic CMP; 2',3'-Cyclic GMP; 2',3'-Cyclic UMP; 2,3-diaminopropionate; meso-2,6-Diaminoheptanedioate; 2-Dehydro-3-deoxy-D-gluconate; 3,4-Dihydroxyphenylacetaldehyde; 3'-AMP; 3'-cmp; 3'-GMP; 3-hydroxycinnamic acid; 3-Hydroxypropanoate; 3-(3-hydroxy-phenyl)propionate; 3'-UMP; 4-Aminobutanoate; 4-Hydroxyphenylacetaldehyde; 5-Dehydro-D-gluconate; 5-Methylthio-D-ribose; L-alanine-D-glutamate; L-alanine-D-glutamate-meso-2,6-diaminoheptanedioate; L-alanine-D-glutamate-meso-2,6-diaminoheptanedioate-D-alanine; L-alanine-L-glutamate; Acetate; Acetoacetate; Acetaldehyde; N-Acetyl-D-galactosamine; N-Acetyl-D-galactosamine 1-phosphate; N-Acetyl-D-glucosamine; N-Acetyl-D-glucosamine 1-phosphate; N-Acetyl-D-mannosamine; N-Acetylmuramate; N-Acetylneuraminate; 4-Amino-4-deoxy-L-arabinose modified core oligosaccharide lipid A; O-Acetyl-L-serine; Adenine; Adenosine; Adenosylcobalamin; silver; Agmatine; 2-Oxoglutarate; beta-Alanine; D-Alanine; L-Alanine; D-Alanyl-D-alanine; D-Allose; Allantoin; AMP; N-Acetyl-D-glucosamine(anhydrous)N-Acetylmuramic acid; L-Arabinose; Arbutin; aerobactin minus Fe3; Aerobactin; L-Arginine; L-Ascorbate; L-Asparagine; arsenite; L-Aspartate; Biotin; Butyrate (n-C4:0); butanesulfonate; Cobinamide; Cadmium; Cys-Gly; Choline; N,N'-diacetylchitobiose; Citrate; Chloramphenicol; CMP; core oligosaccharide lipid A; core oligosaccharide lipid A diphosphate; coprogen; coprogen unloaded (no Fe(III)); L-Carnitine; D-Carnitine; Cytosine; Cu+; Hydrogen cyanide; Cyanate; D-Cysteine; L-Cysteine; Cytidine; Deoxyadenosine; dAMP; Decanoate (n-C10:0); dCMP; Deoxycytidine; Dodecanoate (n-C12:0); dGMP; Deoxyguanosine; Dihydroxyacetone; dIMP; Deoxyinosine; Dimethyl sulfide; Dimethyl sulfoxide; Dopamine; doxorubicin; dTMP; dUMP; Deoxyuridine; (enterobacterial common antigen)x4 core oligosaccharide lipid A; phosphoethanolamine KDO(2)-lipid (A); Enterochelin; Ethanolamine; ethanesulfonate; Ethanol; D-Fructose 6-phosphate; Formaldehyde; Fe(III)dicitrate; ferric 2,3-dihydroxybenzoylserine; Fe(III)hydroxamate; Fe(III)hydoxamate, unloaded; Ferrichrome; Ferrichrome minus Fe(III); Fe-enterobactin; ferroxamine; ferroxamine minus Fe(3); Formate; D-Fructose; fructoselysine; D-Fructuronate; L-Fucose; Fumarate; fusidic acid; D-Glucose 1-phosphate; sn-Glycero-3-phosphocholine; sn-Glycero-3-phosphoethanolamine; Glycerophosphoglycerol; sn-Glycero-3-phospho-1-inositol; Glycerophosphoserine; D-Glucose 6-phosphate; D-Galactose; beta D-Galactose; alpha-D-Galactose 1-phosphate; D-Galactarate; D-Galactonate; L-Galactonate; Galactitol; D-Galacturonate; D-Glucosamine; D-Glucosamine 6-phosphate; gamma-butyrobetaine; GDP; D-Gluconate; D-Glucarate; D-Glucuronate.

Boundary reactions, extracellular space, leaves the system: D-Glucuronate 1-phosphate; L-Glutamine; L-Glutamate; Glycine; D-Glyceraldehyde; Glycine betaine; Glycerol; (R)-Glycerate; Glycerol 2-phosphate; Glycerol 3-phosphate; Glycolate; GMP; Guanosine; Oxidized glutathione; Reduced glutathione; GTP; Guanine; H2; Hydrogen peroxide; Hydrogen sulfide; hepta-acylated core oligosaccharide lipid A (E. coli); hepta-acylated KDO(2)-lipid (A); Hexadecanoate (n-C16:0); Hexadecenoate (n-C16:1); Hg2+; L-Histidine; L-Homoserine; Hexanoate (n-C6:0); Hypoxanthine; L-Idonate; L-Isoleucine; IMP; Indole; myo-Inositol; Inosine; Isethionic acid; KDO(2)-lipid IV(A); D-Lactate; L-Lactate; Lactose; L-Leucine; KDO(2)-lipid (A); cold adapted KDO(2)-lipid (A); Lipoate; L-Lysine; L-Lyxose; D-Malate; L-Malate; Maltose; Maltohexaose; Maltopentaose; Maltotriose; Maltotetraose; D-Mannose; D-Mannose 6-phosphate; 2(alpha-D-Mannosyl)-D-glycerate; Melibiose; Methanol; D-Methionine; L-Methionine; L-methionine-R-sulfoxide; L-Methionine Sulfoxide; minocycline; myo-Inositol hexakisphosphate; S-Methyl-L-methionine; D-Mannitol; methanesulfonate; Nitrous oxide; Nicotinate; NMN; Nitric oxide; Nitrite; Nitrate; novobiocin; (O16 antigen)x4 core oligosaccharide lipid A; Superoxide anion; octadecanoate (n-C18:0); octadecenoate (n-C18:1); octanoate (n-C8:0); Ornithine; Orotate; Phenylacetaldehyde; Phenethylamine; L-Phenylalanine; Protoheme; (R)-Pantothenate; Propionate (n-C3:0); Propanal; Phenylpropanoate; Phosphonate; L-Proline; L-Prolinylglycine; psicoselysine; O-Phospho-L-serine; Putrescine; Pyridoxamine; Pyridoxal; Pyridoxine; Pyruvate; Quinate; alpha-D-Ribose 5-phosphate; rifampin; D-Ribose; L-Rhamnose; D-Sorbitol; D-Serine; L-Serine; Shikimate; sulfur dioxide; Sulfite; Spermidine; Succinate; Sucrose; sulfoacetate; D-tartrate; L-tartrate; Taurine; Thiocyanate; Thiamin; L-Threonine; L-Threonine O-3-phosphate; Thymine; Thymidine; trimethylamine; Trimethylamine N-oxide; Trehalose; L-Tryptophan; Thiosulfate; tetradecanoate (n-C14:0); tetradecenoate (n-C14:1); tetracycline; Tyramine; L-Tyrosine; Phosphotyrosine; UDP-N-acetyl-D-glucosamine; UDP-N-acetyl-D-galactosamine; UDPglucose; UDPgalactose; UDP-D-glucuronate; UMP; Uracil; Urea; Uridine; L-Valine; Xanthine; Xanthosine 5'-phosphate; Xanthosine; D-Xylose; L-Xylulose; 3 Hydroxyphenylacetic acid.

Boundary reactions, extracellular space, leaves the system: 3 Nitrotyramine; 6 Aminopenicillanic acid; 4 Hydroxyphenylacetic acid; Penicillin G; Phenylacetic acid; Salicin; D Galactosamine; Raffinose; O6 antigen x4 core oligosaccharide lipid A; D-Arabinose; 4-Hydroxyphenylacetate.

Boundary reactions, extracellular space, both ways: Calcium; Cob(I)alamin; Chloride; CO2; Co2+; Cu2+; Fe2+; Fe3+; D-Glucose; H+; H2O; potassium; magnesium; Mn2+; Molybdate; Sodium; Ammonium; nickel; O2; Phosphate; Selenate; selenite; Sulfate; tungstate; Zinc.

Boundary reactions, periplasm, leaves the system: 2 3 2'3' Tetrakis beta hydroxymyristoyl D glucosaminyl 1 6 beta D glucosamine 1 4' bisphosphate.